Model Exported from COBRA Toolbox (emilpaulitz/PCM): MetaCyc:L-leucine biosynthesis
Organism: an organism or community that the file does not name
6 reactions and 6 genes.

- alpha-Ketoglutarate, 2-Oxoglutarate + L-Leucine <=> Glutamate + 4-Methyl-2-oxopentanoate in the chloroplast. L-Leucine:2-oxoglutarate aminotransferase (EC 2.6.1.42), encoded by H0E87_014888.
- H2O, water + [FA0705] CoA 2:0 [Acetyl coenzyme A] + 3-Methyl-2-oxobutanoate => Coenzyme A + H+, proton + alpha-Isopropylmalate in the chloroplast. acetyl-CoA:3-methyl-2-oxobutanoate C-acetyltransferase (thioester-hydrolysing, carboxymethyl-forming); (EC 2.3.3.13), encoded by H0E87_010133 or lcl_JACEGQ020000005.1_prot_KAH8507862.1_809.
- 2 H+, proton + alpha-Isopropylmalate <=> H2O, water + 2-Isopropylmaleate in the chloroplast. 2-Isopropylmalate hydro-lyase (EC 4.2.1.33), encoded by At2g43090 and lcl_JACEGQ020000010.1_prot_KAH8495543.1_635.
- 2 H+, proton + (2R,3S)-3-Isopropylmalate <=> H2O, water + 2-Isopropylmaleate in the chloroplast. 3-Isopropylmalate hydro-lyase (EC 4.2.1.33), encoded by At2g43090 and lcl_JACEGQ020000010.1_prot_KAH8495543.1_635.
- Nicotinamide adenine dinucleotide + H+, proton + (2R,3S)-3-Isopropylmalate => Nicotinamide adenine dinucleotide - reduced + (2S)-2-Isopropyl-3-oxosuccinate in the chloroplast. (2R,3S)-3-isopropylmalate:NAD+ oxidoreductase (EC 1.1.1.85), encoded by lcl_JACEGQ020000001.1_prot_KAH8520975.1_2943.
- (2S)-2-Isopropyl-3-oxosuccinate => CO2, carbon dioxide + H+, proton + 4-Methyl-2-oxopentanoate in the chloroplast. 2-Oxo-4-methyl-3-carboxypentanoate decarboxylation (EC 1.1.1.85), encoded by lcl_JACEGQ020000001.1_prot_KAH8520975.1_2943.

Genes: H0E87_014888, H0E87_010133, lcl_JACEGQ020000005.1_prot_KAH8507862.1_809, lcl_JACEGQ020000001.1_prot_KAH8520975.1_2943, At2g43090, lcl_JACEGQ020000010.1_prot_KAH8495543.1_635